One subsystem of 262727.7 (emmamglass/PATHGENN), a genome-scale metabolic model of Haemophilus influenzae R2846: 7 reactions and 9 genes.
The model file names no subsystems; reactions are grouped by the subsystem or pathway that their identifiers have in BiGG, VMH, KEGG or MetaCyc, so a group may be only a fragment of its pathway.
Gene identifiers with a prefix, such as hip:CGSHiEE_05345, appear to be sequence matches in KEGG and can belong to other species.

- Pimeloyl-CoA + L-Alanine + H+ <-> 8-Amino-7-oxononanoate + CoA + CO2 in the cytosol. 6-Carboxyhexanoyl-Coa:L-Alanine C-Carboxyhexanoyltransferase (Decarboxylating) (EC 2.3.1.47), encoded by hip:CGSHiEE_05345.
- S-Adenosyl-L-methionine + 8-Amino-7-oxononanoate <-> S-Adenosyl-4-methylthio-2-oxobutanoate + 7-8-Diaminononanoate in the cytosol. 7,8-diaminonanoate transaminase (EC 2.6.1.62), encoded by hie:R2846_1029.
- 7-8-Diaminononanoate + ATP + CO2 -> Phosphate + Dethiobiotin + ADP + 3 H+ in the cytosol. 7,8-Diaminononanoate:carbon-dioxide cyclo-ligase (EC 6.3.3.3), encoded by sgl:SG1466 or hie:R2846_1025 or hie:R2846_0925.
- S-Adenosyl-L-methionine + Malonyl-CoA <-> Malonyl-CoA methyl ester + S-Adenosyl-homocysteine in the cytosol. S-Adenosyl-L-Methionine:Malonyl-Coa O-Methyltransferase (EC 2.1.1.197), encoded by hie:R2846_1026 or xtn:FD63_09970.
- O-[S-(6-methoxycarbonylhexanoyl)pantetheine-4'-phosphoryl]-L-serine(1-) residue + H2O <-> 7-Hydroxy-7-oxoheptanoyl-[acyl-carrier protein] + Methanol in the cytosol. Pimelyl-[Acyl-Carrier Protein] Methyl Ester Hydrolase (EC 3.1.1.85), encoded by hie:R2846_1027.
- BIOT + ATP -> Biotinyl-5-AMP + PPi in the cytosol. Biotin:CoA ligase (AMP-forming) (EC 6.2.1.11, 6.3.4.10, 6.3.4.11), encoded by hic:NTHIC486_00772.
- Apo-[carboxylase] + Biotinyl-5-AMP <-> AMP + 2 H+ + Holo-[carboxylase] in the cytosol. Biotinyl-5'-AMP:apo-[carboxylase] ligase (AMP-forming) (EC 6.3.4.10, 6.3.4.11, 6.3.4.15), encoded by hic:NTHIC486_00772.

Genes: sgl:SG1466, hie:R2846_1025, hie:R2846_0925, hip:CGSHiEE_05345, hie:R2846_1029, hie:R2846_1026, xtn:FD63_09970, hie:R2846_1027, hic:NTHIC486_00772

Subsystem: Biotin metabolism